A KEGG organism pathway
Organism: Escherichia coli O104:H4 2009EL-2071 (EAEC) (Prokaryotes > Bacteria > Enterobacteria > Escherichia)
Projected from a reference pathway through KEGG orthologs, so not all of it need apply to this organism.

## Genes
  O3O_10310: transcription-repair coupling factor [K03723; EC 5.6.2.4]
  uvrA (O3O_01795): excinuclease ABC subunit A [K03701]
  O3O_07820: excinuclease ABC subunit B [K03702]
  uvrC (O3O_15560): excinuclease ABC subunit C [K03703]
  uvrD (O3O_00540): DNA-dependent helicase II [K03657; EC 5.6.2.4]
  O3O_00765: DNA polymerase I [K02335; EC 2.7.7.7]
  ligB (O3O_25065): NAD-dependent DNA ligase LigB [K01972; EC 6.5.1.2]
  ligA (O3O_18305): NAD-dependent DNA ligase LigA [K01972; EC 6.5.1.2]

The pathway described above: Nucleotide excision repair - Escherichia coli O104:H4 2009EL-2071 (EAEC)
KEGG pathway eso03420
Class: Genetic Information Processing > Replication and repair
